Ruminiclostridium_9 (cgj-tang/MAMBO_MCMC_run): Reactions with no subsystem (part 2 of 3)
Organism: Acetivibrio thermocellus DSM 2360
332 reactions and 238 genes.

- Malonyl-acyl-carrierprotein- + 13-methyl-tetra-decanoyl-ACP → CO2 + ACP + 15-methyl-3-oxo-hexa-decanoyl-ACP in the cytosol_0. 13-methyl-tetra-decanoyl-ACP:malonyl-[acyl-carrier-protein] C-acyltransferase (decarboxylating) (EC 2.3.1.0), encoded by (fig|572545.3.peg.2338) and ((fig|572545.3.peg.1741) or (fig|572545.3.peg.1739) or (fig|572545.3.peg.2342)).
- NADPH + H+ + 15-methyl-3-oxo-hexa-decanoyl-ACP ⇌ NADP + 15-methyl-3-hydroxy-hexa-decanoyl-ACP in the cytosol_0. 15-methyl-3-oxo-hexa-decanoyl-ACP:NADP+ oxidoreductase (EC 1.1.1.0), encoded by (fig|572545.3.peg.2340) or (fig|572545.3.peg.2775).
- 15-methyl-3-hydroxy-hexa-decanoyl-ACP → H2O + 15-methyl-trans-hexa-dec-2-enoyl-ACP in the cytosol_0. 15-methyl-3-hydroxy-hexa-decanoyl-ACP hydro-lyase (EC 4.2.1.0), encoded by unknown gene.
- NADH + H+ + 15-methyl-trans-hexa-dec-2-enoyl-ACP → NAD + 15-methyl-hexa-decanoyl-ACP in the cytosol_0. 15-methyl-trans-hexa-dec-2-enoyl-ACP:NAD+ oxidoreductase (A-specific) (EC 1.3.1.0), encoded by fig|572545.3.peg.596.
- NADPH + H+ + 4-methyl-3-oxo-pentanoyl-ACP ⇌ NADP + 4-methyl-3-hydroxy-pentanoyl-ACP in the cytosol_0. 4-methyl-3-oxo-pentanoyl-ACP:NADP+ oxidoreductase (EC 1.1.1.0), encoded by (fig|572545.3.peg.2775) or (fig|572545.3.peg.2340).
- NADPH + H+ + 4-methyl-3-oxo-hexanoyl-ACP ⇌ NADP + 4-methyl-3-hydroxy-hexanoyl-ACP in the cytosol_0. 4-methyl-3-oxo-hexanoyl-ACP:NADP+ oxidoreductase (EC 1.1.1.0), encoded by (fig|572545.3.peg.2340) or (fig|572545.3.peg.2775).
- 4-methyl-3-hydroxy-hexanoyl-ACP → H2O + 4-methyl-trans-hex-2-enoyl-ACP in the cytosol_0. 4-methyl-3-hydroxy-hexanoyl-ACP hydro-lyase (EC 4.2.1.0), encoded by unknown gene.
- NADH + H+ + 4-methyl-trans-hex-2-enoyl-ACP → NAD + 4-methyl-hexanoyl-ACP in the cytosol_0. 4-methyl-trans-hex-2-enoyl-ACP:NAD+ oxidoreductase (A-specific) (EC 1.3.1.0), encoded by fig|572545.3.peg.596.
- Malonyl-acyl-carrierprotein- + 4-methyl-hexanoyl-ACP → CO2 + ACP + 6-methyl-3-oxo-octanoyl-ACP in the cytosol_0. 4-methyl-hexanoyl-ACP:malonyl-[acyl-carrier-protein] C-acyltransferase (decarboxylating) (EC 2.3.1.0), encoded by ((fig|572545.3.peg.1741) or (fig|572545.3.peg.2342) or (fig|572545.3.peg.1739)) and (fig|572545.3.peg.2338).
- NADPH + H+ + 6-methyl-3-oxo-octanoyl-ACP ⇌ NADP + 6-methyl-3-hydroxy-octanoyl-ACP in the cytosol_0. 6-methyl-3-oxo-octanoyl-ACP:NADP+ oxidoreductase (EC 1.1.1.0), encoded by (fig|572545.3.peg.2340) or (fig|572545.3.peg.2775).
- 6-methyl-3-hydroxy-octanoyl-ACP → H2O + 6-methyl-trans-oct-2-enoyl-ACP in the cytosol_0. 6-methyl-3-hydroxy-octanoyl-ACP hydro-lyase (EC 4.2.1.0), encoded by unknown gene.
- NADH + H+ + 6-methyl-trans-oct-2-enoyl-ACP → NAD + 6-methyl-octanoyl-ACP in the cytosol_0. 6-methyl-trans-oct-2-enoyl-ACP:NAD+ oxidoreductase (A-specific) (EC 1.3.1.0), encoded by fig|572545.3.peg.596.
- Malonyl-acyl-carrierprotein- + 6-methyl-octanoyl-ACP → CO2 + ACP + 8-methyl-3-oxo-decanoyl-ACP in the cytosol_0. 6-methyl-octanoyl-ACP:malonyl-[acyl-carrier-protein] C-acyltransferase (decarboxylating) (EC 2.3.1.0), encoded by (fig|572545.3.peg.2338) and ((fig|572545.3.peg.2342) or (fig|572545.3.peg.1739) or (fig|572545.3.peg.1741)).
- NADPH + H+ + 8-methyl-3-oxo-decanoyl-ACP ⇌ NADP + 8-methyl-3-hydroxy-decanoyl-ACP in the cytosol_0. 8-methyl-3-oxo-decanoyl-ACP:NADP+ oxidoreductase (EC 1.1.1.0), encoded by (fig|572545.3.peg.2340) or (fig|572545.3.peg.2775).
- 8-methyl-3-hydroxy-decanoyl-ACP → H2O + 8-methyl-trans-dec-2-enoyl-ACP in the cytosol_0. 8-methyl-3-hydroxy-decanoyl-ACP hydro-lyase (EC 4.2.1.0), encoded by unknown gene.
- NADH + H+ + 8-methyl-trans-dec-2-enoyl-ACP → NAD + 8-methyl-decanoyl-ACP in the cytosol_0. 8-methyl-trans-dec-2-enoyl-ACP:NAD+ oxidoreductase (A-specific) (EC 1.3.1.0), encoded by fig|572545.3.peg.596.
- Malonyl-acyl-carrierprotein- + 8-methyl-decanoyl-ACP → CO2 + ACP + 10-methyl-3-oxo-dodecanoyl-ACP in the cytosol_0. 8-methyl-decanoyl-ACP:malonyl-[acyl-carrier-protein] C-acyltransferase (decarboxylating) (EC 2.3.1.0), encoded by ((fig|572545.3.peg.1739) or (fig|572545.3.peg.2342) or (fig|572545.3.peg.1741)) and (fig|572545.3.peg.2338).
- NADPH + H+ + 10-methyl-3-oxo-dodecanoyl-ACP ⇌ NADP + 10-methyl-3-hydroxy-dodecanoyl-ACP in the cytosol_0. 10-methyl-3-oxo-dodecanoyl-ACP:NADP+ oxidoreductase (EC 1.1.1.0), encoded by (fig|572545.3.peg.2340) or (fig|572545.3.peg.2775).
- 10-methyl-3-hydroxy-dodecanoyl-ACP → H2O + 10-methyl-trans-dodec-2-enoyl-ACP in the cytosol_0. 10-methyl-3-hydroxy-dodecanoyl-ACP hydro-lyase (EC 4.2.1.0), encoded by unknown gene.
- NADH + H+ + 10-methyl-trans-dodec-2-enoyl-ACP → NAD + 10-methyl-dodecanoyl-ACP in the cytosol_0. 10-methyl-trans-dodec-2-enoyl-ACP:NAD+ oxidoreductase (A-specific) (EC 1.3.1.0), encoded by fig|572545.3.peg.596.
- Malonyl-acyl-carrierprotein- + 10-methyl-dodecanoyl-ACP → CO2 + ACP + 12-methyl-3-oxo-tetra-decanoyl-ACP in the cytosol_0. 10-methyl-dodecanoyl-ACP:malonyl-[acyl-carrier-protein] C-acyltransferase (decarboxylating) (EC 2.3.1.0), encoded by (fig|572545.3.peg.2338) and ((fig|572545.3.peg.1741) or (fig|572545.3.peg.1739) or (fig|572545.3.peg.2342)).
- NADPH + H+ + 12-methyl-3-oxo-tetra-decanoyl-ACP ⇌ NADP + 12-methyl-3-hydroxy-tetra-decanoyl-ACP in the cytosol_0. 12-methyl-3-oxo-tetra-decanoyl-ACP:NADP+ oxidoreductase (EC 1.1.1.0), encoded by (fig|572545.3.peg.2340) or (fig|572545.3.peg.2775).
- 12-methyl-3-hydroxy-tetra-decanoyl-ACP → H2O + 12-methyl-trans-tetra-dec-2-enoyl-ACP in the cytosol_0. 12-methyl-3-hydroxy-tetra-decanoyl-ACP hydro-lyase (EC 4.2.1.0), encoded by unknown gene.
- NADH + H+ + 12-methyl-trans-tetra-dec-2-enoyl-ACP → NAD + 12-methyl-tetra-decanoyl-ACP in the cytosol_0. 12-methyl-trans-tetra-dec-2-enoyl-ACP:NAD+ oxidoreductase (A-specific) (EC 1.3.1.0), encoded by fig|572545.3.peg.596.
- Malonyl-acyl-carrierprotein- + 12-methyl-tetra-decanoyl-ACP → CO2 + ACP + 14-methyl-3-oxo-hexa-decanoyl-ACP in the cytosol_0. 12-methyl-tetra-decanoyl-ACP:malonyl-[acyl-carrier-protein] C-acyltransferase (decarboxylating) (EC 2.3.1.0), encoded by (fig|572545.3.peg.2338) and ((fig|572545.3.peg.1739) or (fig|572545.3.peg.2342) or (fig|572545.3.peg.1741)).
- NADPH + H+ + 14-methyl-3-oxo-hexa-decanoyl-ACP ⇌ NADP + 14-methyl-3-hydroxy-hexa-decanoyl-ACP in the cytosol_0. 14-methyl-3-oxo-hexa-decanoyl-ACP:NADP+ oxidoreductase (EC 1.1.1.0), encoded by (fig|572545.3.peg.2340) or (fig|572545.3.peg.2775).
- 14-methyl-3-hydroxy-hexa-decanoyl-ACP → H2O + 14-methyl-trans-hexa-dec-2-enoyl-ACP in the cytosol_0. 14-methyl-3-hydroxy-hexa-decanoyl-ACP hydro-lyase (EC 4.2.1.0), encoded by unknown gene.
- NADH + H+ + 14-methyl-trans-hexa-dec-2-enoyl-ACP → NAD + 14-methyl-hexa-decanoyl-ACP in the cytosol_0. 14-methyl-trans-hexa-dec-2-enoyl-ACP:NAD+ oxidoreductase (A-specific) (EC 1.3.1.0), encoded by fig|572545.3.peg.596.
- Citrate ⇌ Isocitrate in the cytosol_0. citrate hydroxymutase (EC 4.2.1.3), encoded by unknown gene and (fig|572545.3.peg.609) and unknown genes.
- → DNA replication in the cytosol_0. DNA replication, encoded by (fig|572545.3.peg.868) and (fig|572545.3.peg.1779) and (fig|572545.3.peg.1176) and unknown gene and (fig|572545.3.peg.1511) and (fig|572545.3.peg.2835) and (fig|572545.3.peg.883) and (fig|572545.3.peg.2834) and ((fig|572545.3.peg.1391) or (fig|572545.3.peg.1390)) and ((fig|572545.3.peg.1319) or (fig|572545.3.peg.1582) or (fig|572545.3.peg.1124)) and unknown gene and (fig|572545.3.peg.872) and (fig|572545.3.peg.660) and unknown gene and (fig|572545.3.peg.873) and (fig|572545.3.peg.1589) and ((fig|572545.3.peg.168) or (fig|572545.3.peg.2923)) and ((fig|572545.3.peg.775) or (fig|572545.3.peg.2333)) and (fig|572545.3.peg.659) and (fig|572545.3.peg.1033) and (fig|572545.3.peg.341) and (fig|572545.3.peg.2490) and unknown gene.
- H2O + ATP + GTP + Sulfate ⇌ Phosphate + PPi + GDP + H+ + APS in the cytosol_0. Sulfate adenyltransferase, encoded by (fig|572545.3.peg.2084) and (fig|572545.3.peg.2085).
- APS + trdrd → AMP + H+ + Sulfite + trdox in the cytosol_0. AMP sulfite thioredoxin disulfide oxidoreductaseadenosine 5 phosphosulfate forming (EC 1.8.4.10), encoded by unknown gene and (fig|572545.3.peg.2086).
- H2O + 1-Acyl-sn-glycero-3-phosphoethanolamine hexadec-9-enoyl ⇌ H+ + Glycerophosphoethanolamine + hexadecenoate in the cytosol_0. Lysophospholipase L1 (2-acylglycerophosphoethanolamine, n-C16:1) (periplasm) (EC 3.1.1.5), encoded by fig|572545.3.peg.2022.
- H2O + 2-Acyl-sn-glycero-3-phosphoethanolamine dodecanoyl ⇌ H+ + Glycerophosphoethanolamine + ddca in the cytosol_0. Lysophospholipase L2 (2-acylglycerophosphoethanolamine, n-C12:0) (EC 3.1.1.5), encoded by fig|572545.3.peg.2022.
- H2O + L-2-Lysophosphatidylethanolamine ⇌ H+ + Glycerophosphoethanolamine + octadecenoate in the cytosol_0. Lysophospholipase L1 (2-acylglycerophosphoethanolamine, n-C18:1) (periplasm) (EC 3.1.1.5), encoded by fig|572545.3.peg.2022.
- H2O + 2-Acyl-sn-glycero-3-phosphoethanolamine (n-C16:0) ⇌ H+ + Palmitate + Glycerophosphoethanolamine in the cytosol_0. Lysophospholipase L2 (2-acylglycerophosphoethanolamine, n-C16:0) (EC 3.1.1.5), encoded by fig|572545.3.peg.2022.
- H2O + 1-hexadecanoyl-sn-glycerol 3-phosphate ⇌ 2 H+ + Glycerol-3-phosphate + Palmitate in the cytosol_0. Lysophospholipase L1 (2-acylglycerophosphotidate, n-C16:0) (periplasm) (EC 3.1.1.5), encoded by fig|572545.3.peg.2022.
- Glycerol-3-phosphate + CDP-1,2-diisopentadecanoylglycerol ⇌ CMP + Diisopentadecanoylphosphatidylglycerophosphate in the cytosol_0. isopentadecanoyl-CDPdiacylglycerol:sn-glycerol-3-phosphate 3-phosphatidyltransferase (EC 2.7.8.5), encoded by (fig|572545.3.peg.1506) or (fig|572545.3.peg.2347).
- H2O + 2-dodecanoyl-sn-glycerol 3-phosphate ⇌ 2 H+ + Glycerol-3-phosphate + ddca in the cytosol_0. Lysophospholipase L2 (2-acylglycerophosphotidate, n-C12:0) (EC 3.1.1.5), encoded by fig|572545.3.peg.2022.
- H2O + 1-dodecanoyl-sn-glycerol 3-phosphate ⇌ H+ + Glycerol-3-phosphate + ddca in the cytosol_0. Lysophospholipase L1 (2-acylglycerophosphotidate, n-C12:0) (periplasm) (EC 3.1.1.5), encoded by fig|572545.3.peg.2022.
- H2O + 2-octadec-11-enoyl-sn-glycerol 3-phosphate ⇌ 2 H+ + Glycerol-3-phosphate + octadecenoate in the cytosol_0. Lysophospholipase L2 (2-acylglycerophosphotidate, n-C18:1) (EC 3.1.1.5), encoded by fig|572545.3.peg.2022.
- H2O + 1-octadec-11-enoyl-sn-glycerol 3-phosphate ⇌ 2 H+ + Glycerol-3-phosphate + octadecenoate in the cytosol_0. Lysophospholipase L1 (2-acylglycerophosphotidate, n-C18:1) (periplasm) (EC 3.1.1.5), encoded by fig|572545.3.peg.2022.
- Glycerol-3-phosphate + CDP-1,2-dianteisopentadecanoylglycerol ⇌ CMP + Dianteisopentadecanoylphosphatidylglycerophosphate in the cytosol_0. anteisopentadecanoyl-CDPdiacylglycerol:sn-glycerol-3-phosphate 3-phosphatidyltransferase (EC 2.7.8.5), encoded by (fig|572545.3.peg.2347) or (fig|572545.3.peg.1506).
- Glycerol-3-phosphate + CDP-1,2-dihexadecanoylglycerol ⇌ CMP + Phosphatidylglycerophosphate dihexadecanoyl in the cytosol_0. Phosphatidylglycerol synthase (n-C16:0) (EC 2.7.8.5), encoded by (fig|572545.3.peg.1506) or (fig|572545.3.peg.2347).
- Glycerol-3-phosphate + CDP-1,2-dioctadec-11-enoylglycerol ⇌ CMP + Phosphatidylglycerophosphate dioctadec-11-enoyl in the cytosol_0. Phosphatidylglycerol synthase (n-C18:1) (EC 2.7.8.5), encoded by (fig|572545.3.peg.1506) or (fig|572545.3.peg.2347).
- H2O + 2-octadecanoyl-sn-glycerol 3-phosphate ⇌ 2 H+ + Glycerol-3-phosphate + ocdca in the cytosol_0. Lysophospholipase L2 (2-acylglycerophosphotidate, n-C18:0) (EC 3.1.1.5), encoded by fig|572545.3.peg.2022.
- H2O + 1-octadecanoyl-sn-glycerol 3-phosphate ⇌ H+ + Glycerol-3-phosphate + ocdca in the cytosol_0. Lysophospholipase L1 (2-acylglycerophosphotidate, n-C18:0) (periplasm) (EC 3.1.1.5), encoded by fig|572545.3.peg.2022.
- Glycerol-3-phosphate + CDP-1,2-diisohexadecanoylglycerol ⇌ CMP + Diisohexadecanoylphosphatidylglycerophosphate in the cytosol_0. isohexadecanoyl-CDPdiacylglycerol:sn-glycerol-3-phosphate 3-phosphatidyltransferase (EC 2.7.8.5), encoded by (fig|572545.3.peg.2347) or (fig|572545.3.peg.1506).
- H2O + 2-hexadec-9-enoyl-sn-glycerol 3-phosphate ⇌ 2 H+ + Glycerol-3-phosphate + hexadecenoate in the cytosol_0. Lysophospholipase L2 (2-acylglycerophosphotidate, n-C16:1) (EC 3.1.1.5), encoded by fig|572545.3.peg.2022.
- Glycerol-3-phosphate + CDP-1,2-dioctadecanoylglycerol ⇌ CMP + Phosphatidylglycerophosphate dioctadecanoyl in the cytosol_0. Phosphatidylglycerol synthase (n-C18:0) (EC 2.7.8.5), encoded by (fig|572545.3.peg.1506) or (fig|572545.3.peg.2347).
- H2O + Phosphatidylglycerophosphate dioctadecanoyl → Phosphate + H+ + Phosphatidylglycerol dioctadecanoyl in the cytosol_0. phosphatidylglycerol phosphate phosphatase (n-C18:0) (EC 3.1.3.27), encoded by unknown gene.
- H2O + 2-hexadecanoyl-sn-glycerol 3-phosphate ⇌ 2 H+ + Glycerol-3-phosphate + Palmitate in the cytosol_0. Lysophospholipase L2 (2-acylglycerophosphotidate, n-C16:0) (EC 3.1.1.5), encoded by fig|572545.3.peg.2022.
- Glycerol-3-phosphate + CDP-1,2-ditetradec-7-enoylglycerol ⇌ CMP + Phosphatidylglycerophosphate ditetradec-7-enoyl in the cytosol_0. Phosphatidylglycerol synthase (n-C14:1) (EC 2.7.8.5), encoded by (fig|572545.3.peg.1506) or (fig|572545.3.peg.2347).
- H2O + 2-tetradecanoyl-sn-glycerol 3-phosphate ⇌ 2 H+ + Glycerol-3-phosphate + Myristic acid in the cytosol_0. Lysophospholipase L2 (2-acylglycerophosphotidate, n-C14:0) (EC 3.1.1.5), encoded by fig|572545.3.peg.2022.
- Glycerol-3-phosphate + CDP-1,2-ditetradecanoylglycerol ⇌ CMP + Phosphatidylglycerophosphate ditetradecanoyl in the cytosol_0. Phosphatidylglycerol synthase (n-C14:0) (EC 2.7.8.5), encoded by (fig|572545.3.peg.2347) or (fig|572545.3.peg.1506).
- H2O + 1-hexadec-9-enoyl-sn-glycerol 3-phosphate ⇌ 2 H+ + Glycerol-3-phosphate + hexadecenoate in the cytosol_0. Lysophospholipase L1 (2-acylglycerophosphotidate, n-C16:1) (periplasm) (EC 3.1.1.5), encoded by fig|572545.3.peg.2022.
- Glycerol-3-phosphate + CDP-1,2-diisotetradecanoylglycerol ⇌ CMP + Diisotetradecanoylphosphatidylglycerophosphate in the cytosol_0. isotetradecanoyl-CDPdiacylglycerol:sn-glycerol-3-phosphate 3-phosphatidyltransferase (EC 2.7.8.5), encoded by (fig|572545.3.peg.2347) or (fig|572545.3.peg.1506).
- H2O + 1-tetradecanoyl-sn-glycerol 3-phosphate ⇌ H+ + Glycerol-3-phosphate + Myristic acid in the cytosol_0. Lysophospholipase L1 (2-acylglycerophosphotidate, n-C14:0) (periplasm) (EC 3.1.1.5), encoded by fig|572545.3.peg.2022.
- Glycerol-3-phosphate + CDP-1,2-didodecanoylglycerol ⇌ CMP + Phosphatidylglycerophosphate didodecanoyl in the cytosol_0. Phosphatidylglycerol synthase (n-C12:0) (EC 2.7.8.5), encoded by (fig|572545.3.peg.2347) or (fig|572545.3.peg.1506).
- Glycerol-3-phosphate + CDP-1,2-dihexadec-9-enoylglycerol ⇌ CMP + Phosphatidylglycerophosphate dihexadec-9-enoyl in the cytosol_0. Phosphatidylglycerol synthase (n-C16:1) (EC 2.7.8.5), encoded by (fig|572545.3.peg.2347) or (fig|572545.3.peg.1506).
- H2O + 2-Acyl-sn-glycero-3-phosphoethanolamine tetradecanoyl ⇌ H+ + Glycerophosphoethanolamine + Myristic acid in the cytosol_0. Lysophospholipase L2 (2-acylglycerophosphoethanolamine, n-C14:0) (EC 3.1.1.5), encoded by fig|572545.3.peg.2022.
- H2O + 2-Acyl-sn-glycero-3-phosphoethanolamine octadec-11-enoyl ⇌ H+ + Glycerophosphoethanolamine + octadecenoate in the cytosol_0. Lysophospholipase L2 (2-acylglycerophosphoethanolamine, n-C18:1) (EC 3.1.1.5), encoded by fig|572545.3.peg.2022.
- H2O + 2-Acyl-sn-glycero-3-phosphoethanolamine (n-C18:0) ⇌ H+ + Glycerophosphoethanolamine + ocdca in the cytosol_0. Lysophospholipase L2 (2-acylglycerophosphoethanolamine, n-C18:0) (EC 3.1.1.5), encoded by fig|572545.3.peg.2022.
- H2O + 1-Acyl-sn-glycero-3-phosphoethanolamine tetradecanoyl ⇌ H+ + Glycerophosphoethanolamine + Myristic acid in the cytosol_0. Lysophospholipase L1 (2-acylglycerophosphoethanolamine, n-C14:0) (periplasm) (EC 3.1.1.5), encoded by fig|572545.3.peg.2022.
- H2O + 1-Acyl-sn-glycero-3-phosphoethanolamine dodecanoyl ⇌ H+ + Glycerophosphoethanolamine + ddca in the cytosol_0. Lysophospholipase L1 (2-acylglycerophosphoethanolamine, n-C12:0) (periplasm) (EC 3.1.1.5), encoded by fig|572545.3.peg.2022.
- H2O + 1-Acyl-sn-glycero-3-phosphoethanolamine hexadecanoyl ⇌ H+ + Palmitate + Glycerophosphoethanolamine in the cytosol_0. Lysophospholipase L1 (2-acylglycerophosphoethanolamine, n-C16:0) (periplasm) (EC 3.1.1.5), encoded by fig|572545.3.peg.2022.
- H2O + 1-Acyl-sn-glycero-3-phosphoglycerol hexadecanoyl ⇌ H+ + Palmitate + Glycerophosphoglycerol in the cytosol_0. Lysophospholipase L1 (2-acylglycerophosphoglycerol, n-C16:0) (periplasm) (EC 3.1.1.5), encoded by fig|572545.3.peg.2022.
- H2O + 2-Acyl-sn-glycero-3-phosphoglycerol hexadecanoyl ⇌ H+ + Palmitate + Glycerophosphoglycerol in the cytosol_0. Lysophospholipase L2 (2-acylglycerophosphoglycerol, n-C16:0) (EC 3.1.1.5), encoded by fig|572545.3.peg.2022.
- H2O + 1-Acyl-sn-glycero-3-phosphoglycerol hexadec-9-enoyl ⇌ H+ + Glycerophosphoglycerol + hexadecenoate in the cytosol_0. Lysophospholipase L1 (2-acylglycerophosphoglycerol, n-C16:1) (periplasm) (EC 3.1.1.5), encoded by fig|572545.3.peg.2022.
- H2O + 2-Acyl-sn-glycero-3-phosphoglycerol dodecanoyl ⇌ H+ + ddca + Glycerophosphoglycerol in the cytosol_0. Lysophospholipase L2 (2-acylglycerophosphoglycerol, n-C12:0) (EC 3.1.1.5), encoded by fig|572545.3.peg.2022.
- H2O + 1-Acyl-sn-glycero-3-phosphoglycerol dodecanoyl ⇌ H+ + ddca + Glycerophosphoglycerol in the cytosol_0. Lysophospholipase L1 (2-acylglycerophosphoglycerol, n-C12:0) (periplasm) (EC 3.1.1.5), encoded by fig|572545.3.peg.2022.
- H2O + 1-Acyl-sn-glycero-3-phosphoglycerol octadecanoyl ⇌ H+ + ocdca + Glycerophosphoglycerol in the cytosol_0. Lysophospholipase L1 (2-acylglycerophosphoglycerol, n-C18:0) (periplasm) (EC 3.1.1.5), encoded by fig|572545.3.peg.2022.
- H2O + 2-Acyl-sn-glycero-3-phosphoglycerol octadecanoyl ⇌ H+ + ocdca + Glycerophosphoglycerol in the cytosol_0. Lysophospholipase L2 (2-acylglycerophosphoglycerol, n-C18:0) (EC 3.1.1.5), encoded by fig|572545.3.peg.2022.
- 2 H+ + ocdca + 1-octadecanoyl-sn-glycerol 3-phosphate → H2O + 1,2-dioctadecanoyl-sn-glycerol 3-phosphate in the cytosol_0. Phospholipase A2 (phosphatidate, n-C18:0) (periplasm) (EC 3.1.1.4), encoded by unknown gene.
- CTP + 1,2-dioctadecanoyl-sn-glycerol 3-phosphate ⇌ PPi + H+ + CDP-1,2-dioctadecanoylglycerol in the cytosol_0. CDP-diacylglycerol synthetase (n-C18:0) (EC 2.7.7.41), encoded by fig|572545.3.peg.297.
- L-Serine + CDP-1,2-dioctadecanoylglycerol → CMP + 2 H+ + phosphatidylserine dioctadecanoyl in the cytosol_0. Phosphatidylserine syntase (n-C18:0) (EC 2.7.8.8), encoded by unknown gene.
- 2 H+ + phosphatidylserine dioctadecanoyl → CO2 + phosphatidylethanolamine dioctadecanoyl in the cytosol_0. Phosphatidylserine decarboxylase (n-C18:0) (EC 4.1.1.65), encoded by unknown gene.
- ADP + 1,2-dioctadecanoyl-sn-glycerol 3-phosphate → ATP + 1,2-Diacyl-sn-glycerol dioctadecanoyl in the cytosol_0. diacylglycerol kinase (n-C18:0) (EC 2.7.1.107), encoded by unknown gene.
- UDP-glucose + 1,2-Diacyl-sn-glycerol dioctadecanoyl → UDP + Monoglucosyl-1,2 distearoylglycerol in the cytosol_0. stearoyl-UDP-glucosyltransferase (monoglucosyl), encoded by unknown gene.
- UDP-glucose + Monoglucosyl-1,2 distearoylglycerol → UDP + Diglucosyl-1,2 distearoylglycerol in the cytosol_0. stearoyl-UDP-glucosyltransferase (diglucosyl), encoded by unknown gene.
- 24 CDPglycerol + Diglucosyl-1,2 distearoylglycerol → 24 CMP + 24 H+ + Stearoyllipoteichoic acid (n=24), linked, unsubstituted in the cytosol_0. stearoyl-lipoteichoic acid synthesis (n=24), linked, unsubstituted (EC 2.7.8.12), encoded by unknown gene.
- 24 UDP-glucose + Stearoyllipoteichoic acid (n=24), linked, unsubstituted → 24 UDP + Stearoyllipoteichoic acid (n=24), linked, glucose substituted in the cytosol_0. stearoyl-lipoteichoic acid synthesis (n=24), linked, glucose substituted (EC 2.4.1.52), encoded by unknown gene.
- 24 ATP + 24 D-Alanine + Stearoyllipoteichoic acid (n=24), linked, unsubstituted → 24 PPi + 24 AMP + 48 H+ + Stearoyllipoteichoic acid (n=24), linked, D-alanine substituted in the cytosol_0. stearoyl-lipoteichoic acid synthesis (n=24), unlinked, D-alanine substituted, encoded by unknown gene.
- 24 UDP-N-acetylglucosamine + Stearoyllipoteichoic acid (n=24), linked, unsubstituted → 24 UDP + Stearoyllipoteichoic acid (n=24), linked, N-acetyl-D-glucosamine in the cytosol_0. stearoyl-lipoteichoic acid synthesis (n=24), linked, N-acetylglucosamine substituted (EC 2.7.8.-), encoded by unknown gene.
- H2O + 1-Acyl-sn-glycero-3-phosphoglycerol tetradec-7-enoyl ⇌ H+ + Glycerophosphoglycerol + tetradecenoate in the cytosol_0. Lysophospholipase L1 (2-acylglycerophosphoglycerol, n-C14:1) (periplasm) (EC 3.1.1.5), encoded by fig|572545.3.peg.2022.
- H2O + 2-Acyl-sn-glycero-3-phosphoglycerol tetradecanoyl ⇌ H+ + Glycerophosphoglycerol + Myristic acid in the cytosol_0. Lysophospholipase L2 (2-acylglycerophosphoglycerol, n-C14:0) (EC 3.1.1.5), encoded by fig|572545.3.peg.2022.
- H2O + 2-Acyl-sn-glycero-3-phosphoglycerol octadec-11-enoyl ⇌ H+ + Glycerophosphoglycerol + octadecenoate in the cytosol_0. Lysophospholipase L2 (2-acylglycerophosphoglycerol, n-C18:1) (EC 3.1.1.5), encoded by fig|572545.3.peg.2022.
- H2O + 1-Acyl-sn-glycero-3-phosphoglycerol tetradecanoyl ⇌ H+ + Glycerophosphoglycerol + Myristic acid in the cytosol_0. Lysophospholipase L1 (2-acylglycerophosphoglycerol, n-C14:0) (periplasm) (EC 3.1.1.5), encoded by fig|572545.3.peg.2022.
- H2O + 1-Acyl-sn-glycero-3-phosphoglycerol octadec-11-enoyl ⇌ H+ + Glycerophosphoglycerol + octadecenoate in the cytosol_0. Lysophospholipase L1 (2-acylglycerophosphoglycerol, n-C18:1) (periplasm) (EC 3.1.1.5), encoded by fig|572545.3.peg.2022.
- H2O + 2-Acyl-sn-glycero-3-phosphoglycerol hexadec-9-enoyl ⇌ H+ + Glycerophosphoglycerol + hexadecenoate in the cytosol_0. Lysophospholipase L2 (2-acylglycerophosphoglycerol, n-C16:1) (EC 3.1.1.5), encoded by fig|572545.3.peg.2022.
- ATP + CoA + hexadecenoate → PPi + AMP + Hexadecenoyl-CoA in the cytosol_0. fatty-acid--CoA ligase (hexadecenoate), peroxisomal, encoded by (fig|572545.3.peg.643) or (fig|572545.3.peg.2745) or (fig|572545.3.peg.2672) or (fig|572545.3.peg.1742) or (fig|572545.3.peg.2851).
- H2O + 2-Acyl-sn-glycero-3-phosphoethanolamine hexadec-9-enoyl ⇌ H+ + Glycerophosphoethanolamine + hexadecenoate in the cytosol_0. Lysophospholipase L2 (2-acylglycerophosphoethanolamine, n-C16:1) (EC 3.1.1.5), encoded by fig|572545.3.peg.2022.
- H2O + 1-Acyl-sn-glycero-3-phosphoethanolamine tetradec-7-enoyl ⇌ H+ + Glycerophosphoethanolamine + tetradecenoate in the cytosol_0. Lysophospholipase L1 (2-acylglycerophosphoethanolamine, n-C14:1) (periplasm) (EC 3.1.1.5), encoded by fig|572545.3.peg.2022.
- ATP + CoA + octadecenoate → PPi + AMP + Octadecenoyl-CoA in the cytosol_0. fatty-acid--CoA ligase (octadecenoate), encoded by (fig|572545.3.peg.643) or (fig|572545.3.peg.2745) or (fig|572545.3.peg.1742) or (fig|572545.3.peg.2672) or (fig|572545.3.peg.2851).
- H2O + Deoxylimonate ⇌ H+ + Deoxylimononic acid D-ring-lactone in the cytosol_0. Deoxylimonate A-ring-lactonohydrolase (EC 3.1.1.46), encoded by fig|572545.3.peg.2022.
- CTP + 1,2-diisohexadecanoyl-sn-glycerol 3-phosphate ⇌ PPi + H+ + CDP-1,2-diisohexadecanoylglycerol in the cytosol_0. isohexadecanoyl-phosphatidate cytidylyltransferase (EC 2.7.7.41), encoded by fig|572545.3.peg.297.
- CMP-N-acetylneuraminate + GT1a ⇌ CMP + H+ + GQ1 in the cytosol_0. rxn03463 (EC 2.4.99.8), encoded by fig|572545.3.peg.2449.
- Neu5Ac + GT1b ⇌ H2O + GQ1 in the cytosol_0. Acylneuraminyl hydrolase (EC 3.2.1.18), encoded by (fig|572545.3.peg.1503) or (fig|572545.3.peg.2961) or (fig|572545.3.peg.2960).
- H2O + LACT ⇌ D-Glucose + Galactose in the cytosol_0. Lactose galactohydrolase (EC 3.2.1.108, 3.2.1.23), encoded by ((fig|572545.3.peg.1116) or (fig|572545.3.peg.1115) or (fig|572545.3.peg.3033) or (fig|572545.3.peg.1112)) or ((fig|572545.3.peg.3033) or (fig|572545.3.peg.1112) or (fig|572545.3.peg.1115) or (fig|572545.3.peg.1116)).
- D-Glucose ⇌ D-Fructose in the cytosol_0. D glucose aldose ketose isomerase (EC 5.3.1.5), encoded by fig|572545.3.peg.2968.
- ATP + D-Fructose ⇌ ADP + H+ + D-fructose-6-phosphate in the cytosol_0. ATP:D-fructose 6-phosphotransferase (EC 2.7.1.1, 2.7.1.4), encoded by fig|572545.3.peg.2396.
- D-mannose-6-phosphate ⇌ D-fructose-6-phosphate in the cytosol_0. D mannose 6 phosphate aldose ketose isomerase (EC 5.3.1.8), encoded by (fig|572545.3.peg.651) or (fig|572545.3.peg.783).
- D-glucose-6-phosphate ⇌ D-fructose-6-phosphate in the cytosol_0. D glucose 6 phosphate aldose ketose isomerase (EC 5.3.1.9), encoded by fig|572545.3.peg.2968.
- H2O + alpha-Methyl-D-glucoside ⇌ D-Glucose + Methanol in the cytosol_0. beta-glucosidase (methyl-alpha-D-glucoside) (EC 3.2.1.21), encoded by (fig|572545.3.peg.1503) or (fig|572545.3.peg.2960) or (fig|572545.3.peg.2961).
- H2O + beta-Methylglucoside ⇌ D-Glucose + Methanol in the cytosol_0. beta-glucosidase (EC 3.2.1.21), encoded by (fig|572545.3.peg.2960) or (fig|572545.3.peg.2961) or (fig|572545.3.peg.1503).
- H2O + GA1 ⇌ Galactose + GA2 in the cytosol_0. Gal beta1 3GalNAc beta1 4Gal beta1 4Glc beta1 1Cer galactohydrolase (EC 3.2.1.23), encoded by (fig|572545.3.peg.1115) or (fig|572545.3.peg.3033) or (fig|572545.3.peg.1112) or (fig|572545.3.peg.1116).
- H2O + GM2 ⇌ Neu5Ac + GA2 in the cytosol_0. rxn06752 (EC 3.2.1.18), encoded by (fig|572545.3.peg.1503) or (fig|572545.3.peg.2961) or (fig|572545.3.peg.2960).
- Neu5Ac + LacCer ⇌ H2O + GM3 in the cytosol_0. rxn06394 (EC 3.2.1.18), encoded by (fig|572545.3.peg.1503) or (fig|572545.3.peg.2961) or (fig|572545.3.peg.2960).
- H2O + GT1b ⇌ Neu5Ac + GD1b in the cytosol_0. rxn03467 (EC 3.2.1.18), encoded by (fig|572545.3.peg.1503) or (fig|572545.3.peg.2960) or (fig|572545.3.peg.2961).
- Neu5Ac + GM1 ⇌ H2O + GD1a in the cytosol_0. rxn06760 (EC 3.2.1.18), encoded by (fig|572545.3.peg.1503) or (fig|572545.3.peg.2960) or (fig|572545.3.peg.2961).
- CMP-N-acetylneuraminate + GD1a ⇌ CMP + H+ + GT1b in the cytosol_0. rxn03185 (EC 2.4.99.8), encoded by fig|572545.3.peg.2449.
- CMP-N-acetylneuraminate + GM1 ⇌ CMP + H+ + GD1b in the cytosol_0. rxn06759 (EC 2.4.99.8), encoded by fig|572545.3.peg.2449.
- ATP + Nucleoside phosphate ⇌ ADP + NDP in the cytosol_0. ATP:nucleoside-phosphate phosphotransferase (EC 2.7.4.4), encoded by fig|572545.3.peg.1279.
- ATP + Formate + Dihydrofolate ⇌ ADP + Phosphate + 10-Formyldihydrofolate in the cytosol_0. Formate:dihydrofolate ligase (ADP-forming) (EC 6.3.4.17), encoded by fig|572545.3.peg.2905.